cdm-no_metals_controlContext_Model (extrevaro/e-merlin): Lipopolysaccharide Biosynthesis / Recycling
Organism: Pseudomonas putida KT2440
9 reactions and 8 genes.
The model file names no subsystems; reactions are grouped by the subsystem or pathway that their identifiers have in BiGG, VMH, KEGG or MetaCyc, so a group may be only a fragment of its pathway.

1. 3-deoxy -D-manno-octulosonic -acid 8-phosphate synthase, EC 2.5.1.55
   D-Arabinose 5-phosphate + H2O + Phosphoenolpyruvate -> 3-Deoxy-D-manno-octulosonate 8-phosphate + Phosphate  (cytosol)
   Genes: PP_1611 or PP_1807

2. 3-deoxy-manno-octulosonate-8-phosphatase, EC 3.1.3.45
   3-Deoxy-D-manno-octulosonate 8-phosphate + H2O -> 3-Deoxy-D-manno-2-octulosonate + Phosphate  (cytosol)
   Genes: PP_0956

3. 3-deoxy-manno-octulosonate cytidylyltransferase, EC 2.7.7.38
   CTP C9H12N3O14P3 + 3-Deoxy-D-manno-2-octulosonate -> CMP-3-deoxy-D-manno-octulosonate + Diphosphate  (cytosol)
   Genes: PP_1902

4. Sedoheptulose 7-phosphate isomerase, EC 5.3.1.28
   Sedoheptulose 7-phosphate -> D-Glycero-D-manno-heptose 7-phosphate  (cytosol)
   Genes: PP_1323

5. D-glycero-D-manno-heptose 7-phosphate kinase
   ATP C10H12N5O13P3 + D-Glycero-D-manno-heptose 7-phosphate -> ADP C10H12N5O10P2 + H+ + D-Glycero-D-manno-heptose 1,7-bisphosphate  (cytosol)
   Genes: PP_4934

6. D-glycero-D-manno-heptose 1,7-bisphosphate phosphatase
   D-Glycero-D-manno-heptose 1,7-bisphosphate + H2O -> D-Glycero-D-manno-heptose 1-phosphate + Phosphate  (cytosol)
   Genes: PP_0059

7. D-glycero-D-manno-hepose 1-phosphate adenyltransferase, EC 2.7.7.70
   ATP C10H12N5O13P3 + H+ + D-Glycero-D-manno-heptose 1-phosphate -> ADP-D-glycero-D-manno-heptose + Diphosphate  (cytosol)
   Genes: PP_4934

8. ADP-D-glycero-D-manno-heptose epimerase, EC 5.1.3.20
   ADP-D-glycero-D-manno-heptose -> ADP-L-glycero-D-manno-heptose  (cytosol)
   Genes: PP_0501

9. Undecaprenyl phosphate transport (cytoplasm to periplasm)
   Undecaprenyl phosphate [periplasm] -> Undecaprenyl phosphate [cytosol]